Reactions with no subsystem in Escherichia coli (genome 562.60615) (part 4 of 5)
Subsystem of BiGGr 562_60615, a genome-scale metabolic model of Escherichia coli (genome 562.60615). It holds 579 reactions and 253 genes.

350. Hydrogen peroxide reductase (thioredoxin) (__Ecoli_panGEMs__THIORDXi)
   hydrogen peroxide + Reduced thioredoxin -> 2 H2O + Oxidized thioredoxin  (cytosol)
   Genes: (EPLELBPG_02673 and EPLELBPG_04123) or EPLELBPG_00182 or (EPLELBPG_04016 and EPLELBPG_04123)

351. DsbD reductase (__Ecoli_panGEMs__DSBDR)
   Fused thiol:disulfide interchange protein (oxidized) + Reduced thioredoxin -> Fused thiol:disulfide interchange protein (reduced) + Oxidized thioredoxin  (cytosol)
   Genes: (EPLELBPG_04016 and EPLELBPG_02294) or (EPLELBPG_02673 and EPLELBPG_02294)

352. Heme O synthase (__Ecoli_panGEMs__HEMEOS)
   2-trans,6-trans-farnesyl diphosphate(3-) + H2O + ferroheme b(2-) -> ferroheme o(2-) + diphosphate(3-)  (cytosol)
   Genes: EPLELBPG_01485

353. isochorismate synthase (ICHORS:2)
   chorismate(2-) -> isochorismate(2-)  (cytosol)
   Genes: EPLELBPG_01275
   Rhea 18985

354. Dihydroneopterin monophosphate dephosphorylase (__Ecoli_panGEMs__DNMPPA)
   7,8-dihydroneopterin 3'-phosphate(2-) + H2O -> Dihydroneopterin + phosphate  (cytosol)

355. Dihydroneopterin epimerase (__Ecoli_panGEMs__DHNPTE)
   Dihydroneopterin <-> 7,8-dihydromonapterin  (cytosol)
   Genes: EPLELBPG_03397

356. Cyanide sulfurtransferase (__Ecoli_panGEMs__CYANST)
   hydrogen cyanide + Thiosulfate -> hydron + sulfite + thiocyanate  (cytosol)
   Genes: EPLELBPG_03044 or EPLELBPG_03902 or EPLELBPG_04078

357. GDP-D-mannose dehydratase (__Ecoli_panGEMs__GMAND)
   GDP-alpha-D-mannose(2-) -> Ecoli_panGEMs__gdpofuc_DUP1 + H2O  (cytosol)
   Genes: EPLELBPG_04513

358. GDP-4-dehydro-6-deoxy-D-mannose epimerase (__Ecoli_panGEMs__GDMANE)
   Ecoli_panGEMs__gdpofuc_DUP1 -> GDP-4-dehydro-6-deoxy-alpha-D-mannose(2-)  (cytosol)
   Genes: EPLELBPG_04514

359. glutaminase (GLUN_1)
   L-glutamine + H2O -> L-glutamate(1-) + ammonium  (cytosol)
   Genes: EPLELBPG_01429 or EPLELBPG_00397
   Rhea 15889

360. DTDP-4-amino-4,6-dideoxy-D-glucose transaminase (__Ecoli_panGEMs__TDPAGTA)
   dTDP-4-dehydro-6-deoxy-alpha-D-glucose(2-) + L-glutamate(1-) -> 2-oxoglutarate(2-) + DTDP-4-amino-4,6-dideoxy-D-galactose  (cytosol)
   Genes: EPLELBPG_02663

361. L-ascorbate 6-phosphate lactonase (__Ecoli_panGEMs__ASCBPL)
   L-ascorbate-6-phosphate + H2O -> 3-dehydro-L-gulonate 6-phosphate + hydron  (cytosol)
   Genes: EPLELBPG_02239

362. Phosphonate hydrogenase (periplasm) (PPTHpp)
   H2O + hydrogenphosphite -> dihydrogen + phosphate  (periplasm)
   Genes: EPLELBPG_01532

363. Cyanide sulfurtransferase (periplasmic) (__Ecoli_panGEMs__CYANSTpp)
   hydrogen cyanide + Thiosulfate -> hydron + sulfite + thiocyanate  (periplasm)
   Genes: EPLELBPG_00585

364. superoxide dismutase (SPODMpp), EC 1.15.1.1
   2 hydron + 2 superoxide -> hydrogen peroxide + dioxygen  (periplasm)
   Genes: EPLELBPG_00248
   Rhea 20696

365. Core oligosaccharide lipid A:hexadecanoate transferase (n-C16:0) (extracellular membrane) (__Ecoli_panGEMs__LIPAHT2ex)
   Core oligosaccharide lipid A + hydron + hexadecanoate -> H2O + Hepta-acylated core oligosaccharide lipid A (E. coli)  (extracellular space)
   Genes: EPLELBPG_01245

366. Lipid A:hexadecanoate transferase (n-C16:0) (extracellular membrane) (__Ecoli_panGEMs__LIPAHTex)
   hydron + hexadecanoate + (Kdo)2-lipid A(6-) (E. coli) -> H2O + Hepta-acylated KDO(2)-lipid (A)  (extracellular space)
   Genes: EPLELBPG_01245

367. Enterobacterial common antigen polymerase (periplasm) (__Ecoli_panGEMs__ECAP1pp)
   2 alpha-D-FucNAc4-(1->4)-beta-D-ManNAcA-(1->4)-D-GlcNAc-undecaprenyl diphosphate(3-) -> (enterobacterial common antigen)x2 undecaprenyl-diphosphate + hydron + ditrans,polycis-undecaprenyl diphosphate(3-)  (periplasm)
   Genes: EPLELBPG_02669 and EPLELBPG_02660

368. Enterobacterial common antigen polymerase (periplasm) (__Ecoli_panGEMs__ECAP2pp)
   (enterobacterial common antigen)x2 undecaprenyl-diphosphate + alpha-D-FucNAc4-(1->4)-beta-D-ManNAcA-(1->4)-D-GlcNAc-undecaprenyl diphosphate(3-) -> (enterobacterial common antigen)x3 undecaprenyl-diphosphate + hydron + ditrans,polycis-undecaprenyl diphosphate(3-)  (periplasm)
   Genes: EPLELBPG_02669 and EPLELBPG_02660

369. Enterobacterial common antigen polymerase (periplasm) (__Ecoli_panGEMs__ECAP3pp)
   (enterobacterial common antigen)x3 undecaprenyl-diphosphate + alpha-D-FucNAc4-(1->4)-beta-D-ManNAcA-(1->4)-D-GlcNAc-undecaprenyl diphosphate(3-) -> (enterobacterial common antigen)x4 undecaprenyl-diphosphate + hydron + ditrans,polycis-undecaprenyl diphosphate(3-)  (periplasm)
   Genes: EPLELBPG_02669 and EPLELBPG_02660

370. Enterobacterial common antigen (x4) O-antigen ligase (periplasm) (__Ecoli_panGEMs__ECA4OALpp)
   Core oligosaccharide lipid A + (enterobacterial common antigen)x4 undecaprenyl-diphosphate -> (enterobacterial common antigen)x4 core oligosaccharide lipid A + hydron + ditrans,polycis-undecaprenyl diphosphate(3-)  (periplasm)
   Genes: GAP

371. Lipid A core kinase (periplasm) (__Ecoli_panGEMs__COLIPAKpp)
   Core oligosaccharide lipid A + ditrans,polycis-undecaprenyl diphosphate(3-) -> Core oligosaccharide lipid A diphosphate + ditrans,polycis-undecaprenyl phosphate(2-)  (periplasm)
   Genes: EPLELBPG_04393

372. Fe(III)hydroxamate reductase (__Ecoli_panGEMs__FE3HOXR3)
   2 Fe(III)hydroxamate + 1,5-dihydroriboflavin -> 2 iron(2+) + 2 Fe(III)hydoxamate, unloaded + 2 hydron + riboflavin  (cytosol)

373. Fe-enterobactin reduction (Fe(III)-unloading) (__Ecoli_panGEMs__FEENTERR3)
   2 Fe-enterobactin + 1,5-dihydroriboflavin -> 2 enterobactin + 2 iron(2+) + 2 hydron + riboflavin  (cytosol)

374. 4-amino-4-deoxy-L-arabinotransferase (LPS lipid A modification, periplasmic face of membrane)) (__Ecoli_panGEMs__LA4NTpp)
   Core oligosaccharide lipid A + Undecaprenyl phosphate-4-amino-4-deoxy-L-arabinose -> 4-Amino-4-deoxy-L-arabinose modified core oligosaccharide lipid A + ditrans,polycis-undecaprenyl phosphate(2-)  (periplasm)
   Genes: EPLELBPG_04321

375. N-Acetyl-D-glucosamine(anhydrous)N-Acetylmuramyl-tetrapeptide amidase (__Ecoli_panGEMs__AGM4PA)
   N-Acetyl-D-glucosamine(anhydrous)N-Acetylmuramyl-tetrapeptide + H2O -> L-alanine-D-glutamate-meso-2,6-diaminoheptanedioate-D-alanine + N-Acetyl-D-glucosamine(anhydrous)N-Acetylmuramic acid  (cytosol)
   Genes: EPLELBPG_01846

376. Tetrapeptide L,D-carboxypeptidase (__Ecoli_panGEMs__4PCP)
   L-alanine-D-glutamate-meso-2,6-diaminoheptanedioate-D-alanine + H2O -> L-alanine-D-glutamate-meso-2,6-diaminoheptanedioate + D-alanine  (cytosol)
   Genes: EPLELBPG_00705

377. L-alanyl-gamma-D-glutamyl-meso-diaminopimelate hydrolase (__Ecoli_panGEMs__LADGMDH)
   L-alanine-D-glutamate-meso-2,6-diaminoheptanedioate + H2O -> meso-2,6-diaminopimelic acid dizwitterion + L-alanyl-D-glutamate(1-)  (cytosol)
   Genes: EPLELBPG_00567

378. UDP-N-acetylmuramate:L-alanyl-gamma-D-glutamyl-meso-diaminopimelate ligase (__Ecoli_panGEMs__UM3PL)
   L-alanine-D-glutamate-meso-2,6-diaminoheptanedioate + ATP(4-) + UDP-N-acetyl-alpha-D-muramate(3-) -> ADP(3-) + hydron + phosphate + UDP-N-acetyl-alpha-D-muramoyl-L-alanyl-D-gamma-glutamyl-meso-2,6-diaminoheptanedioate(4-)  (cytosol)
   Genes: EPLELBPG_02120

379. D-Amino acid dehydrogenase (__Ecoli_panGEMs__DAAD)
   D-alanine + FAD + H2O -> FADH2(2-) + ammonium + pyruvate  (cytosol)
   Genes: EPLELBPG_00709

380. UDP-N-acetylmuramate:L-alanyl-gamma-D-glutamyl-meso-diaminopimelate-D-alanine ligase (__Ecoli_panGEMs__UM4PL)
   L-alanine-D-glutamate-meso-2,6-diaminoheptanedioate-D-alanine + ATP(4-) + UDP-N-acetyl-alpha-D-muramate(3-) -> ADP(3-) + hydron + phosphate + UDP-N-acetylmuramoyl-L-alanyl-D-gamma-glutamyl-meso-2,6-diaminopimelate-D-alanine  (cytosol)
   Genes: EPLELBPG_02120

381. UDP-N-acetylmuramoyl-L-alanyl-D-gamma-glutamyl-meso-2,6-diaminopimelate-D-alanine L,D-carboxypeptidase (__Ecoli_panGEMs__UM4PCP)
   H2O + UDP-N-acetylmuramoyl-L-alanyl-D-gamma-glutamyl-meso-2,6-diaminopimelate-D-alanine -> D-alanine + UDP-N-acetyl-alpha-D-muramoyl-L-alanyl-D-gamma-glutamyl-meso-2,6-diaminoheptanedioate(4-)  (cytosol)
   Genes: EPLELBPG_00705

382. N-Acetyl-D-glucosamine(anhydrous)N-Acetylmuramyl beta -1,4-N-acetylglucosaminidase (__Ecoli_panGEMs__AGMH)
   N-Acetyl-D-glucosamine(anhydrous)N-Acetylmuramic acid + H2O -> N-acetyl-D-glucosamine + 1,6-anhydro-N-acetyl-beta-muramate  (cytosol)
   Genes: EPLELBPG_00767

383. 2,3-diaminopropionate amonnia lyase (__Ecoli_panGEMs__DAPAL)
   2,3-diaminopropionate + H2O -> 2 ammonium + pyruvate  (cytosol)
   Genes: EPLELBPG_03659

384. Aerobactin reductase (__Ecoli_panGEMs__ARBTNR3)
   2 Aerobactin + 1,5-dihydroriboflavin -> 2 aerobactinate(3-) + 2 iron(2+) + 2 hydron + riboflavin  (cytosol)

385. Ferroxamine reductase (__Ecoli_panGEMs__FEOXAMR3)
   2 Generic ferrioxamine-Fe-III + 1,5-dihydroriboflavin -> 2 iron(2+) + 2 Ferroxamine minus Fe(3) + 2 hydron + riboflavin  (cytosol)
   Genes: EPLELBPG_01992

386. Ferrichrome reductase (__Ecoli_panGEMs__FECRMR3)
   2 Ferrichrome + 1,5-dihydroriboflavin -> 2 iron(2+) + 2 Ferrichrome minus Fe(III) + 2 hydron + riboflavin  (cytosol)

387. Coprogen(Fe(III)) reductase (__Ecoli_panGEMs__CPGNR3)
   2 Coprogen + 1,5-dihydroriboflavin -> 2 Coprogen unloaded (no Fe(III)) + 2 iron(2+) + 2 hydron + riboflavin  (cytosol)

388. Alpha-amylase (__Ecoli_panGEMs__AAMYL)
   1,4-alpha-D-glucan -> Maltohexaose  (cytosol)
   Genes: EPLELBPG_04707

389. Alpha-amylase (periplasm) (__Ecoli_panGEMs__AAMYLpp)
   1,4-alpha-D-glucan -> Maltohexaose  (periplasm)
   Genes: EPLELBPG_02891

390. N-Acetyl-D-glucosamine(anhydrous)N-Acetylmuramyl-tetrapeptide L,D-carboxypeptidase (__Ecoli_panGEMs__AGM4PCP)
   N-Acetyl-D-glucosamine(anhydrous)N-Acetylmuramyl-tetrapeptide + H2O -> D-alanine + N-Acetyl-D-glucosamine(anhydrous)N-Acetylmuramyl-tripeptide  (cytosol)
   Genes: EPLELBPG_00705

391. N-Acetyl-D-glucosamine(anhydrous)N-Acetylmuramyl-tripeptide amidase (__Ecoli_panGEMs__AGM3PA)
   N-Acetyl-D-glucosamine(anhydrous)N-Acetylmuramyl-tripeptide + H2O -> L-alanine-D-glutamate-meso-2,6-diaminoheptanedioate + N-Acetyl-D-glucosamine(anhydrous)N-Acetylmuramic acid  (cytosol)
   Genes: EPLELBPG_01846

392. N-Acetyl-D-glucosamine(anhydrous)N-Acetylmuramyl-tripeptide beta -1,4-N-acetylglucosaminidase (__Ecoli_panGEMs__AGM3PH)
   N-Acetyl-D-glucosamine(anhydrous)N-Acetylmuramyl-tripeptide + H2O -> N-acetyl-D-glucosamine + 1,6-anhydrous-N-Acetylmuramyl-tripeptide  (cytosol)
   Genes: EPLELBPG_00767

393. Anhydrous-N-Acetylmuramyl-tripeptide amidase (__Ecoli_panGEMs__AM3PA)
   1,6-anhydrous-N-Acetylmuramyl-tripeptide + H2O -> L-alanine-D-glutamate-meso-2,6-diaminoheptanedioate + 1,6-anhydro-N-acetyl-beta-muramate  (cytosol)
   Genes: EPLELBPG_01846

394. Selenophosphate synthase (__Ecoli_panGEMs__SELNPS)
   ATP(4-) + H2O + selanide -> adenosine 5'-monophosphate(2-) + phosphate + Selenophosphate  (cytosol)
   Genes: EPLELBPG_00127

395. selenophosphate:O-phospho-L-seryl-tRNASec selenium transferase (__Ecoli_panGEMs__R08224)
   Ecoli_panGEMs__C16638 + H2O + Selenophosphate -> 2 phosphate + Ecoli_panGEMs__sectrna  (cytosol)
   Genes: EPLELBPG_02867

396. Undecaprenyl phosphate-L-Ara4FN transferase (__Ecoli_panGEMs__UPLA4FNT)
   ditrans,polycis-undecaprenyl phosphate(2-) + UDP-4-deoxy-4-formamido-beta-L-arabinopyranose(2-) -> Undecaprenyl phosphate-4-amino-4-formyl-L-arabinose + UDP(3-)  (cytosol)
   Genes: EPLELBPG_04324

397. Undecaprenyl phosphate-L-Ara4FN formylase (__Ecoli_panGEMs__UPLA4FNF)
   H2O + Undecaprenyl phosphate-4-amino-4-formyl-L-arabinose -> formate + Undecaprenyl phosphate-4-amino-4-deoxy-L-arabinose  (cytosol)
   Genes: EPLELBPG_04322

398. Heptosyltransferase II (LPS core synthesis) (__Ecoli_panGEMs__HEPT2)
   ADP-L-glycero-beta-D-manno-heptose(2-) + heptosyl-(KDO)2-lipid A(6-) -> ADP(3-) + hydron + Heptosyl-heptosyl-kdo2-lipidA  (cytosol)
   Genes: EPLELBPG_02835

399. LPS heptose kinase I (LPS core synthesis) (__Ecoli_panGEMs__HEPK1)
   ATP(4-) + Heptosyl-heptosyl-kdo2-lipidA -> ADP(3-) + hydron + Phospho-heptosyl-heptosyl-kdo2-lipidA  (cytosol)
   Genes: EPLELBPG_02827

400. Heptosyltransferase III (LPS core synthesis) (__Ecoli_panGEMs__HEPT3)
   ADP-L-glycero-beta-D-manno-heptose(2-) + Phospho-heptosyl-heptosyl-kdo2-lipidA -> ADP(3-) + hydron + Heptosyl-phospho-heptosyl-heptosyl-kdo2-lipidA  (cytosol)
   Genes: EPLELBPG_02825

401. LPS heptose kinase II (LPS core synthesis) (__Ecoli_panGEMs__HEPK2)
   ATP(4-) + Heptosyl-phospho-heptosyl-heptosyl-kdo2-lipidA -> ADP(3-) + hydron + Phospho-heptosyl-phospho-heptosyl-heptosyl-kdo2-lipidA  (cytosol)
   Genes: GAP

402. 3-deoxy-D-manno-octulosonic acid transferase III (LPS core biosynthesis) (__Ecoli_panGEMs__MOAT3C)
   CMP-3-deoxy-beta-D-manno-octulosonate(2-) + Phospho-heptosyl-phospho-heptosyl-heptosyl-kdo2-lipidA -> cytidine 5'-monophosphate(2-) + hydron + Kdo-phospho-heptosyl-phospho-heptosyl-heptosyl-kdo2-lipidA  (cytosol)
   Genes: GAP

403. Rhamnosyltransferase I (LPS core biosynthesis) (__Ecoli_panGEMs__RHAT1)
   dTDP-6-deoxy-beta-L-mannose(2-) + Kdo-phospho-heptosyl-phospho-heptosyl-heptosyl-kdo2-lipidA -> dTDP(3-) + hydron + Inner core oligosaccharide lipid A (E coli)  (cytosol)
   Genes: GAP

404. Glucosyltransferase I (LPS core synthesis) (__Ecoli_panGEMs__GLCTR1)
   Inner core oligosaccharide lipid A (E coli) + UDP-alpha-D-glucose(2-) -> Glucosyl-inner core oligosaccharide lipid A + hydron + UDP(3-)  (cytosol)
   Genes: EPLELBPG_02826

405. Galactosyltransferase I (LPS core synthesis) (__Ecoli_panGEMs__GALT1)
   Glucosyl-inner core oligosaccharide lipid A + UDP-alpha-D-glucose(2-) -> Galactosyl-glucosyl-inner core oligosaccharide lipid A + hydron + UDP(3-)  (cytosol)
   Genes: GAP

406. Glucosyltransferase II (LPS core synthesis) (__Ecoli_panGEMs__GLCTR2)
   Galactosyl-glucosyl-inner core oligosaccharide lipid A + UDP-alpha-D-glucose(2-) -> Glucosyl-galactosyl-glucosyl-inner core oligosaccharide lipid A + hydron + UDP(3-)  (cytosol)
   Genes: GAP

407. Glucosyltransferase III (LPS core synthesis) (__Ecoli_panGEMs__GLCTR3)
   Glucosyl-galactosyl-glucosyl-inner core oligosaccharide lipid A + UDP-alpha-D-glucose(2-) -> Glucosyl-glucosyl-galactosyl-glucosyl-inner core oligosaccharide lipid A + hydron + UDP(3-)  (cytosol)
   Genes: GAP

408. Heptosyltransferase IV (LPS core synthesis) (__Ecoli_panGEMs__HEPT4)
   ADP-L-glycero-beta-D-manno-heptose(2-) + Glucosyl-glucosyl-galactosyl-glucosyl-inner core oligosaccharide lipid A -> ADP(3-) + Core oligosaccharide lipid A + hydron  (cytosol)
   Genes: GAP

409. ATP maintenance requirement (ATPM:2)
   ATP(4-) + H2O -> ADP(3-) + hydron + phosphate  (cytosol)
   Genes: EPLELBPG_01217 or EPLELBPG_02269
   Rhea 13065

410. Phosphoribosylaminoimidazole synthase (__Ecoli_panGEMs__PRAIS)
   ATP(4-) + 2-formamido-N(1)-(5-O-phosphonato-beta-D-ribosyl)acetamidine -> ADP(3-) + 5-amino-1-(5-phospho-D-ribosyl)imidazole + 2 hydron + phosphate  (cytosol)
   Genes: EPLELBPG_04101

411. Phosphoribosylaminoimidazole carboxylase (__Ecoli_panGEMs__AIRC2)
   5-amino-1-(5-phospho-D-ribosyl)imidazole + ATP(4-) + hydrogencarbonate -> 5-carboxylatoamino-1-(5-O-phosphonato-D-ribosyl)imidazole(3-) + ADP(3-) + hydron + phosphate  (cytosol)
   Genes: EPLELBPG_01398

412. Phospholipase A1 (phosphatidylethanolamine, n-C14:0) (periplasm) (__Ecoli_panGEMs__PLIPA1E140pp)
   H2O + Phosphatidylethanolamine (ditetradecanoyl, n-C14:0) -> PE(0:0/14:0) + hydron + tetradecanoate  (periplasm)
   Genes: EPLELBPG_02628

413. Phospholipase A1 (phosphatidylethanolamine, n-C16:1) (periplasm) (__Ecoli_panGEMs__PLIPA1E161pp)
   H2O + Phosphatidylethanolamine (dihexadec-9enoyl, n-C16:1) -> 2-Acyl-sn-glycero-3-phosphoethanolamine (n-C16:1) + hydron + palmitoleate  (periplasm)
   Genes: EPLELBPG_02628

414. Lysophospholipase L2 (2-acylglycerophosphoglycerol, n-C16:1) (__Ecoli_panGEMs__LPLIPAL2G161)
   2-Acyl-sn-glycero-3-phosphoglycerol (n-C16:1) + H2O -> sn-glycero-3-phosphoglycerol(1-) + hydron + palmitoleate  (cytosol)
   Genes: EPLELBPG_02624

415. Lysophospholipase L2 (2-acylglycerophosphoglycerol, n-C18:1) (__Ecoli_panGEMs__LPLIPAL2G181)
   2-Acyl-sn-glycero-3-phosphoglycerol (n-C18:1) + H2O -> sn-glycero-3-phosphoglycerol(1-) + hydron + oleate  (cytosol)
   Genes: EPLELBPG_02624

416. Lysophospholipase L2 (2-acylglycerophosphoethanolamine, n-C14:1) (__Ecoli_panGEMs__LPLIPAL2E141)
   2-Acyl-sn-glycero-3-phosphoethanolamine (n-C14:1) + H2O -> glycerophosphatidylethanolamine + hydron + myristoleate  (cytosol)
   Genes: EPLELBPG_02624

417. Lysophospholipase L2 (2-acylglycerophosphoethanolamine, n-C16:1) (__Ecoli_panGEMs__LPLIPAL2E161)
   2-Acyl-sn-glycero-3-phosphoethanolamine (n-C16:1) + H2O -> glycerophosphatidylethanolamine + hydron + palmitoleate  (cytosol)
   Genes: EPLELBPG_02624

418. Lysophospholipase L2 (2-acylglycerophosphoethanolamine, n-C18:1) (__Ecoli_panGEMs__LPLIPAL2E181)
   2-Acyl-sn-glycero-3-phosphoethanolamine (n-C18:1) + H2O -> glycerophosphatidylethanolamine + hydron + oleate  (cytosol)
   Genes: EPLELBPG_02624

419. Lysophospholipase L2 (2-acylglycerophosphoglycerol, n-C18:0) (__Ecoli_panGEMs__LPLIPAL2G180)
   2-Acyl-sn-glycero-3-phosphoglycerol (n-C18:0) + H2O -> sn-glycero-3-phosphoglycerol(1-) + hydron + octadecanoate  (cytosol)
   Genes: EPLELBPG_02624

420. Lysophospholipase L2 (2-acylglycerophosphoglycerol, n-C14:1) (__Ecoli_panGEMs__LPLIPAL2G141)
   2-Acyl-sn-glycero-3-phosphoglycerol (n-C14:1) + H2O -> sn-glycero-3-phosphoglycerol(1-) + hydron + myristoleate  (cytosol)
   Genes: EPLELBPG_02624

421. Phospholipase A1 (phosphatidylethanolamine, n-C12:0) (periplasm) (__Ecoli_panGEMs__PLIPA1E120pp)
   H2O + Phosphatidylethanolamine (didodecanoyl, n-C12:0) -> 2-Acyl-sn-glycero-3-phosphoethanolamine (n-C12:0) + dodecanoate + hydron  (periplasm)
   Genes: EPLELBPG_02628

422. Apolipoprotein N-acyltransferase (phosphatidylethanolamine, periplasm) (__Ecoli_panGEMs__ALPATE160pp)
   Applipoprotein + 1,2-dihexadecanoyl-sn-glycero-3-phosphoethanolamine zwitterion -> 2-hexadecanoyl-sn-glycero-3-phosphoethanolamine zwitterion + Lipoprotein  (periplasm)
   Genes: EPLELBPG_00216 and EPLELBPG_01210

423. Phospholipase A1 (phosphatidylethanolamine, n-C18:1) (periplasm) (__Ecoli_panGEMs__PLIPA1E181pp)
   H2O + Phosphatidylethanolamine (dioctadec-11-enoyl, n-C18:1) -> 2-Acyl-sn-glycero-3-phosphoethanolamine (n-C18:1) + hydron + oleate  (periplasm)
   Genes: EPLELBPG_02628

424. Phosphatidylglycerol phosphate phosphatase (periplasm, n-C14:0) (__Ecoli_panGEMs__PGPP140pp)
   H2O + Phosphatidylglycerophosphate (ditetradecanoyl, n-C14:0) -> Phosphatidylglycerol (ditetradecanoyl, n-C14:0) + phosphate  (periplasm)
   Genes: EPLELBPG_01498 or EPLELBPG_00616

425. Phospholipase A1 (phosphatidylglycerol, n-C14:0) (periplasm) (__Ecoli_panGEMs__PLIPA1G140pp)
   H2O + Phosphatidylglycerol (ditetradecanoyl, n-C14:0) -> 2-Acyl-sn-glycero-3-phosphoglycerol (n-C14:0) + hydron + tetradecanoate  (periplasm)
   Genes: EPLELBPG_02628

426. Phospholipase A2 (phosphatidylglycerol, n-C14:0) (periplasm) (__Ecoli_panGEMs__PLIPA2G140pp)
   H2O + Phosphatidylglycerol (ditetradecanoyl, n-C14:0) -> 1-tetradecanoyl-sn-glycero-3-phospho-(1'-sn-glycerol)(1-) + hydron + tetradecanoate  (periplasm)
   Genes: EPLELBPG_02628

427. Cardiolipin synthase (periplasmic, n-C14:0) (__Ecoli_panGEMs__CLPNS140pp)
   2 Phosphatidylglycerol (ditetradecanoyl, n-C14:0) <-> Cardiolipin (tetratetradecanoyl, n-C14:0) + glycerol  (periplasm)
   Genes: EPLELBPG_00646 or EPLELBPG_01082

428. Cardiolipin hydrolase (periplasm, n-C14:0) (__Ecoli_panGEMs__CLPNH140pp)
   Cardiolipin (tetratetradecanoyl, n-C14:0) + H2O -> hydron + 1,2-dimyrsitoylphosphatidate(2-) + Phosphatidylglycerol (ditetradecanoyl, n-C14:0)  (periplasm)

429. Phospholipase A2 (phosphatidate, n-C14:0) (periplasm) (__Ecoli_panGEMs__PLIPA2A140pp)
   H2O + 1,2-dimyrsitoylphosphatidate(2-) -> 1-tetradecanoyl-sn-glycerol 3-phosphate + hydron + tetradecanoate  (periplasm)
   Genes: EPLELBPG_02628

430. Lysophospholipase L1 (2-acylglycerophosphotidate, n-C14:0) (periplasm) (__Ecoli_panGEMs__LPLIPAL1A140pp)
   1-tetradecanoyl-sn-glycerol 3-phosphate + H2O -> sn-glycerol 3-phosphate(2-) + hydron + tetradecanoate  (periplasm)
   Genes: EPLELBPG_01420

431. Phospholipase A1 (phosphatidate, n-C14:0) (periplasm) (__Ecoli_panGEMs__PLIPA1A140pp)
   H2O + 1,2-dimyrsitoylphosphatidate(2-) -> 2-tetradecanoyl-sn-glycerol 3-phosphate + tetradecanoate  (periplasm)
   Genes: EPLELBPG_02628

432. Cardiolipin synthase (periplasmic, n-C18:0) (__Ecoli_panGEMs__CLPNS180pp)
   2 Phosphatidylglycerol (dioctadecanoyl, n-C18:0) <-> Cardiolipin (tetraoctadecanoyl, n-C18:0) + glycerol  (periplasm)
   Genes: EPLELBPG_00646 or EPLELBPG_01082

433. Cardiolipin hydrolase (periplasm, n-C18:0) (__Ecoli_panGEMs__CLPNH180pp)
   Cardiolipin (tetraoctadecanoyl, n-C18:0) + H2O -> hydron + 1,2-dioctadecanoyl-sn-glycerol 3-phosphate + Phosphatidylglycerol (dioctadecanoyl, n-C18:0)  (periplasm)

434. Phosphatidate phosphatase (periplasmic, n-C18:0) (__Ecoli_panGEMs__PAPA180pp)
   H2O + 1,2-dioctadecanoyl-sn-glycerol 3-phosphate -> 1,2-dioctadecanoyl-sn-glycerol + phosphate  (periplasm)
   Genes: EPLELBPG_00616

435. Phospholipase A2 (phosphatidate, n-C18:0) (periplasm) (__Ecoli_panGEMs__PLIPA2A180pp)
   H2O + 1,2-dioctadecanoyl-sn-glycerol 3-phosphate -> 1-stearoyl-sn-glycero-3-phosphate(2-) + hydron + octadecanoate  (periplasm)
   Genes: EPLELBPG_02628

436. Phospholipase A1 (phosphatidate, n-C18:0) (periplasm) (__Ecoli_panGEMs__PLIPA1A180pp)
   H2O + 1,2-dioctadecanoyl-sn-glycerol 3-phosphate -> 2-octadecanoyl-sn-glycerol 3-phosphate + octadecanoate  (periplasm)
   Genes: EPLELBPG_02628

437. Phospholipase A1 (phosphatidylglycerol, n-C18:0) (periplasm) (__Ecoli_panGEMs__PLIPA1G180pp)
   H2O + Phosphatidylglycerol (dioctadecanoyl, n-C18:0) -> 2-Acyl-sn-glycero-3-phosphoglycerol (n-C18:0) + hydron + octadecanoate  (periplasm)
   Genes: EPLELBPG_02628

438. Phospholipase A2 (phosphatidylglycerol, n-C18:0) (periplasm) (__Ecoli_panGEMs__PLIPA2G180pp)
   H2O + Phosphatidylglycerol (dioctadecanoyl, n-C18:0) -> 1-octadecanoyl-sn-glycero-3-phospho-(1'-sn-glycerol)(1-) + hydron + octadecanoate  (periplasm)
   Genes: EPLELBPG_02628

439. Cardiolipin synthase (periplasmic, n-C18:1) (__Ecoli_panGEMs__CLPNS181pp)
   2 Phosphatidylglycerol (dioctadec-11-enoyl, n-C18:1) <-> Cardiolipin (tetraoctadec-11-enoyl, n-C18:1) + glycerol  (periplasm)
   Genes: EPLELBPG_00646 or EPLELBPG_01082

440. Cardiolipin hydrolase (periplasm, n-C18:1) (__Ecoli_panGEMs__CLPNH181pp)
   Cardiolipin (tetraoctadec-11-enoyl, n-C18:1) + H2O -> hydron + 1,2-dioctadec-11-enoyl-sn-glycerol 3-phosphate + Phosphatidylglycerol (dioctadec-11-enoyl, n-C18:1)  (periplasm)

441. Phospholipase A1 (phosphatidate, n-C18:1) (periplasm) (__Ecoli_panGEMs__PLIPA1A181pp)
   H2O + 1,2-dioctadec-11-enoyl-sn-glycerol 3-phosphate -> 2-octadec-11-enoyl-sn-glycerol 3-phosphate + oleate  (periplasm)
   Genes: EPLELBPG_02628

442. Phospholipase A2 (phosphatidate, n-C18:1) (periplasm) (__Ecoli_panGEMs__PLIPA2A181pp)
   H2O + 1,2-dioctadec-11-enoyl-sn-glycerol 3-phosphate -> 1-octadec-11-enoyl-sn-glycerol 3-phosphate + hydron + oleate  (periplasm)
   Genes: EPLELBPG_02628

443. Lysophospholipase L1 (2-acylglycerophosphotidate, n-C18:1) (periplasm) (__Ecoli_panGEMs__LPLIPAL1A181pp)
   1-octadec-11-enoyl-sn-glycerol 3-phosphate + H2O -> sn-glycerol 3-phosphate(2-) + hydron + oleate  (periplasm)
   Genes: EPLELBPG_01420

444. Phosphatidate phosphatase (periplasmic, n-C18:1) (__Ecoli_panGEMs__PAPA181pp)
   H2O + 1,2-dioctadec-11-enoyl-sn-glycerol 3-phosphate -> 1,2-di-[(11Z)-octadecenoyl]glycerol + phosphate  (periplasm)
   Genes: EPLELBPG_00616

445. Phospholipase A1 (phosphatidylglycerol, n-C18:1) (periplasm) (__Ecoli_panGEMs__PLIPA1G181pp)
   H2O + Phosphatidylglycerol (dioctadec-11-enoyl, n-C18:1) -> 2-Acyl-sn-glycero-3-phosphoglycerol (n-C18:1) + hydron + oleate  (periplasm)
   Genes: EPLELBPG_02628

446. Phospholipase A2 (phosphatidylglycerol, n-C18:1) (periplasm) (__Ecoli_panGEMs__PLIPA2G181pp)
   H2O + Phosphatidylglycerol (dioctadec-11-enoyl, n-C18:1) -> 1-Acyl-sn-glycero-3-phosphoglycerol (n-C18:1) + hydron + oleate  (periplasm)
   Genes: EPLELBPG_02628

447. Lysophospholipase L1 (2-acylglycerophosphoglycerol, n-C18:1) (periplasm) (__Ecoli_panGEMs__LPLIPAL1G181pp)
   1-Acyl-sn-glycero-3-phosphoglycerol (n-C18:1) + H2O -> sn-glycero-3-phosphoglycerol(1-) + hydron + oleate  (periplasm)
   Genes: EPLELBPG_01420

448. Cardiolipin synthase (periplasmic, n-C12:0) (__Ecoli_panGEMs__CLPNS120pp)
   2 Phosphatidylglycerol (didodecanoyl, n-C12:0) <-> Cardiolipin (tetradodecanoyl, n-C12:0) + glycerol  (periplasm)
   Genes: EPLELBPG_01082 or EPLELBPG_00646

449. Cardiolipin hydrolase (periplasm, n-C12:0) (__Ecoli_panGEMs__CLPNH120pp)
   Cardiolipin (tetradodecanoyl, n-C12:0) + H2O -> hydron + 1,2-didodecanoyl-sn-glycerol 3-phosphate + Phosphatidylglycerol (didodecanoyl, n-C12:0)  (periplasm)

450. Phosphatidate phosphatase (periplasmic, n-C12:0) (__Ecoli_panGEMs__PAPA120pp)
   H2O + 1,2-didodecanoyl-sn-glycerol 3-phosphate -> 1,2-dilauroyl-sn-glycerol + phosphate  (periplasm)
   Genes: EPLELBPG_00616

451. Phospholipase A2 (phosphatidate, n-C12:0) (periplasm) (__Ecoli_panGEMs__PLIPA2A120pp)
   H2O + 1,2-didodecanoyl-sn-glycerol 3-phosphate -> 1-lauroyl-sn-glycerol 3-phosphate(2-) + dodecanoate + hydron  (periplasm)
   Genes: EPLELBPG_02628

452. Phospholipase A1 (phosphatidate, n-C12:0) (periplasm) (__Ecoli_panGEMs__PLIPA1A120pp)
   H2O + 1,2-didodecanoyl-sn-glycerol 3-phosphate -> 2-dodecanoyl-sn-glycerol 3-phosphate + dodecanoate  (periplasm)
   Genes: EPLELBPG_02628

453. Phospholipase A1 (phosphatidylglycerol, n-C12:0) (periplasm) (__Ecoli_panGEMs__PLIPA1G120pp)
   H2O + Phosphatidylglycerol (didodecanoyl, n-C12:0) -> 2-Acyl-sn-glycero-3-phosphoglycerol (n-C12:0) + dodecanoate + hydron  (periplasm)
   Genes: EPLELBPG_02628

454. Phospholipase A2 (phosphatidylglycerol, n-C12:0) (periplasm) (__Ecoli_panGEMs__PLIPA2G120pp)
   H2O + Phosphatidylglycerol (didodecanoyl, n-C12:0) -> 1-Acyl-sn-glycero-3-phosphoglycerol (n-C12:0) + dodecanoate + hydron  (periplasm)
   Genes: EPLELBPG_02628

455. Lysophospholipase L1 (2-acylglycerophosphoglycerol, n-C12:0) (periplasm) (__Ecoli_panGEMs__LPLIPAL1G120pp)
   1-Acyl-sn-glycero-3-phosphoglycerol (n-C12:0) + H2O -> dodecanoate + sn-glycero-3-phosphoglycerol(1-) + hydron  (periplasm)
   Genes: EPLELBPG_01420

456. Cardiolipin synthase (periplasmic, n-C16:0) (__Ecoli_panGEMs__CLPNS160pp)
   2 Phosphatidylglycerol (dihexadecanoyl, n-C16:0) <-> Cardiolipin (tetrahexadecanoyl, n-C16:0) + glycerol  (periplasm)
   Genes: EPLELBPG_01082 or EPLELBPG_00646

457. Cardiolipin hydrolase (periplasm, n-C16:0) (__Ecoli_panGEMs__CLPNH160pp)
   Cardiolipin (tetrahexadecanoyl, n-C16:0) + H2O -> hydron + 1,2-dihexadecanoyl-sn-glycerol-3-phosphate(2-) + Phosphatidylglycerol (dihexadecanoyl, n-C16:0)  (periplasm)

458. Apolipoprotein N-acyltransferase (phosphatidylglycerol, periplasm) (__Ecoli_panGEMs__ALPATG160pp)
   Applipoprotein + Phosphatidylglycerol (dihexadecanoyl, n-C16:0) -> 2-Acyl-sn-glycero-3-phosphoglycerol (n-C16:0) + Lipoprotein  (periplasm)
   Genes: EPLELBPG_00216 and EPLELBPG_01210

459. Phospholipase A2 (phosphatidylglycerol, n-C16:0) (periplasm) (__Ecoli_panGEMs__PLIPA2G160pp)
   H2O + Phosphatidylglycerol (dihexadecanoyl, n-C16:0) -> 1-hexadecanoyl-sn-glycero-3-phospho-(1'-sn-glycerol)(1-) + hydron + hexadecanoate  (periplasm)
   Genes: EPLELBPG_02628

460. Phospholipase A1 (phosphatidylglycerol, n-C16:0) (periplasm) (__Ecoli_panGEMs__PLIPA1G160pp)
   H2O + Phosphatidylglycerol (dihexadecanoyl, n-C16:0) -> 2-Acyl-sn-glycero-3-phosphoglycerol (n-C16:0) + hydron + hexadecanoate  (periplasm)
   Genes: EPLELBPG_02628

461. Phospholipase A1 (phosphatidate, n-C16:0) (periplasm) (__Ecoli_panGEMs__PLIPA1A160pp)
   H2O + 1,2-dihexadecanoyl-sn-glycerol-3-phosphate(2-) -> 2-hexadecanoyl-sn-glycerol 3-phosphate + hexadecanoate  (periplasm)
   Genes: EPLELBPG_02628

462. Cardiolipin synthase (periplasmic, n-C16:1) (__Ecoli_panGEMs__CLPNS161pp)
   2 Phosphatidylglycerol (dihexadec-9-enoyl, n-C16:1) <-> Cardiolipin (tetrahexadec-9-enoyl, n-C16:1) + glycerol  (periplasm)
   Genes: EPLELBPG_00646 or EPLELBPG_01082

463. Cardiolipin hydrolase (periplasm, n-C16:1) (__Ecoli_panGEMs__CLPNH161pp)
   Cardiolipin (tetrahexadec-9-enoyl, n-C16:1) + H2O -> hydron + 1,2-dihexadec-9-enoyl-sn-glycerol 3-phosphate + Phosphatidylglycerol (dihexadec-9-enoyl, n-C16:1)  (periplasm)

464. Phosphatidate phosphatase (periplasmic, n-C16:1) (__Ecoli_panGEMs__PAPA161pp)
   H2O + 1,2-dihexadec-9-enoyl-sn-glycerol 3-phosphate -> 1,2-di-palmitoleoyl-2-sn-glycerol + phosphate  (periplasm)
   Genes: EPLELBPG_00616

465. Phospholipase A2 (phosphatidate, n-C16:1) (periplasm) (__Ecoli_panGEMs__PLIPA2A161pp)
   H2O + 1,2-dihexadec-9-enoyl-sn-glycerol 3-phosphate -> 1-hexadec-9-enoyl-sn-glycerol 3-phosphate + hydron + palmitoleate  (periplasm)
   Genes: EPLELBPG_02628

466. Lysophospholipase L1 (2-acylglycerophosphotidate, n-C16:1) (periplasm) (__Ecoli_panGEMs__LPLIPAL1A161pp)
   1-hexadec-9-enoyl-sn-glycerol 3-phosphate + H2O -> sn-glycerol 3-phosphate(2-) + hydron + palmitoleate  (periplasm)
   Genes: EPLELBPG_01420

467. Phospholipase A1 (phosphatidate, n-C16:1) (periplasm) (__Ecoli_panGEMs__PLIPA1A161pp)
   H2O + 1,2-dihexadec-9-enoyl-sn-glycerol 3-phosphate -> 2-hexadec-9-enoyl-sn-glycerol 3-phosphate + palmitoleate  (periplasm)
   Genes: EPLELBPG_02628

468. Phospholipase A1 (phosphatidylglycerol, n-C16:1) (periplasm) (__Ecoli_panGEMs__PLIPA1G161pp)
   H2O + Phosphatidylglycerol (dihexadec-9-enoyl, n-C16:1) -> 2-Acyl-sn-glycero-3-phosphoglycerol (n-C16:1) + hydron + palmitoleate  (periplasm)
   Genes: EPLELBPG_02628

469. Phospholipase A2 (phosphatidylglycerol, n-C16:1) (periplasm) (__Ecoli_panGEMs__PLIPA2G161pp)
   H2O + Phosphatidylglycerol (dihexadec-9-enoyl, n-C16:1) -> 1-Acyl-sn-glycero-3-phosphoglycerol (n-C16:1) + hydron + palmitoleate  (periplasm)
   Genes: EPLELBPG_02628

470. Lysophospholipase L1 (2-acylglycerophosphoglycerol, n-C16:1) (periplasm) (__Ecoli_panGEMs__LPLIPAL1G161pp)
   1-Acyl-sn-glycero-3-phosphoglycerol (n-C16:1) + H2O -> sn-glycero-3-phosphoglycerol(1-) + hydron + palmitoleate  (periplasm)
   Genes: EPLELBPG_01420

471. Cardiolipin synthase (periplasmic, n-C14:1) (__Ecoli_panGEMs__CLPNS141pp)
   2 Phosphatidylglycerol (ditetradec-7-enoyl, n-C14:1) <-> Cardiolipin (tetratetradec-7-enoyl, n-C14:1) + glycerol  (periplasm)
   Genes: EPLELBPG_00646 or EPLELBPG_01082

472. Cardiolipin hydrolase (periplasm, n-C14:1) (__Ecoli_panGEMs__CLPNH141pp)
   Cardiolipin (tetratetradec-7-enoyl, n-C14:1) + H2O -> hydron + 1,2-ditetradec-7-enoyl-sn-glycerol 3-phosphate + Phosphatidylglycerol (ditetradec-7-enoyl, n-C14:1)  (periplasm)

473. Phosphatidate phosphatase (periplasmic, n-C14:1) (__Ecoli_panGEMs__PAPA141pp)
   H2O + 1,2-ditetradec-7-enoyl-sn-glycerol 3-phosphate -> 1,2-di-(7Z-tetradecenoyl)-sn-glycerol + phosphate  (periplasm)
   Genes: EPLELBPG_00616

474. Phospholipase A2 (phosphatidate, n-C14:1) (periplasm) (__Ecoli_panGEMs__PLIPA2A141pp)
   H2O + 1,2-ditetradec-7-enoyl-sn-glycerol 3-phosphate -> 1-tetradec-7-enoyl-sn-glycerol 3-phosphate + hydron + myristoleate  (periplasm)
   Genes: EPLELBPG_02628